One subsystem of LF82 (PaulineGHG/aucomana), a genome-scale metabolic model of an organism or community that the file does not name: 4 reactions and 4 genes.

- L-serine + acetyl-CoA -> O-acetyl-L-serine + CoA in the cytosol. Serine acetyltransferase, encoded by LF82_0413.
- thiosulfate + O-acetyl-L-serine <-> acetate + H+ + S-sulfo-L-cysteine in the cytosol. Cysteine synthase B, encoded by LF82_0419.
- S-sulfo-L-cysteine + a glutaredoxin dithiol -> L-cysteine + sulfite + an oxidized glutaredoxin + H+ in the cytosol. RXN-18586, encoded by (LF82_0926) or (LF82_0522).
- 2 glutathione + an oxidized glutaredoxin -> glutathione disulfide + a glutaredoxin dithiol in the cytosol. glutaredoxin reductase (glutathione), no gene assigned.

Genes: LF82_0926, LF82_0522, LF82_0413, LF82_0419

Subsystem: L-cysteine biosynthesis VII (from S-sulfo-L-cysteine)